Pinene, camphor and geraniol degradation - Pseudomonas sp. CCOS 191
KEGG pathway psec00907
Organism: Pseudomonas sp. CCOS 191 (Prokaryotes > Bacteria > other Gammaproteobacteria > Pseudomonas)
Derived from the reference map by orthology, which does not show that the pathway is active here.
Class: Metabolism > Metabolism of terpenoids and polyketides

## Reactions
* 3-Hydroxy-3-(4-methylpent-3-en-1-yl)glutaryl-CoA => 7-Methyl-3-oxo-6-octenoyl-CoA. 3-Hydroxy-3-(4-methylpent-3-en-1-yl)glutaryl-CoA <=> 7-Methyl-3-oxo-6-octenoyl-CoA + Acetate (R08090, EC 4.1.3.4). Catalysed by hydroxymethylglutaryl-CoA lyase: HMGCL (CCOS191_2388).
* 7-Methyl-3-oxo-6-octenoyl-CoA => 5-Methylhex-4-enoyl-CoA. 7-Methyl-3-oxo-6-octenoyl-CoA + CoA <=> 5-Methylhex-4-enoyl-CoA + Acetyl-CoA (R08091, EC 2.3.1.16). Catalysed by acetyl-CoA acyltransferase: fadA (CCOS191_3590).
* (2E)-5-Methylhexa-2,4-dienoyl-CoA => 3-Hydroxy-5-methylhex-4-enoyl-CoA. (2E)-5-Methylhexa-2,4-dienoyl-CoA + H2O <=> 3-Hydroxy-5-methylhex-4-enoyl-CoA (R08093, EC 4.2.1.17). Catalysed by enoyl-CoA hydratase: paaF (CCOS191_2659), fadB1 (CCOS191_1702); 3-hydroxyacyl-CoA dehydrogenase / enoyl-CoA hydratase / 3-hydroxybutyryl-CoA epimerase / enoyl-CoA isomerase: fadB (CCOS191_3591).
* 3-Hydroxy-5-methylhex-4-enoyl-CoA => 5-Methyl-3-oxo-4-hexenoyl-CoA. 3-Hydroxy-5-methylhex-4-enoyl-CoA + NAD+ <=> 5-Methyl-3-oxo-4-hexenoyl-CoA + NADH + H+ (R08094, EC 1.1.1.35). Catalysed by 3-hydroxyacyl-CoA dehydrogenase / enoyl-CoA hydratase / 3-hydroxybutyryl-CoA epimerase / enoyl-CoA isomerase: fadB.
* 5-Methyl-3-oxo-4-hexenoyl-CoA => 3-Methylcrotonyl-CoA. 5-Methyl-3-oxo-4-hexenoyl-CoA + CoA <=> 3-Methylcrotonyl-CoA + Acetyl-CoA (R08095, EC 2.3.1.16). Catalysed by acetyl-CoA acyltransferase: fadA.
* cis-2-Methyl-5-isopropylhexa-2,5-dienoyl-CoA => 3-Hydroxy-2,6-dimethyl-5-methylene-heptanoyl-CoA. cis-2-Methyl-5-isopropylhexa-2,5-dienoyl-CoA + H2O <=> 3-Hydroxy-2,6-dimethyl-5-methylene-heptanoyl-CoA (R06411, EC 4.2.1.17). Catalysed by enoyl-CoA hydratase: paaF, fadB1; 3-hydroxyacyl-CoA dehydrogenase / enoyl-CoA hydratase / 3-hydroxybutyryl-CoA epimerase / enoyl-CoA isomerase: fadB.
* trans-2-Methyl-5-isopropylhexa-2,5-dienoyl-CoA => 3-Hydroxy-2,6-dimethyl-5-methylene-heptanoyl-CoA. trans-2-Methyl-5-isopropylhexa-2,5-dienoyl-CoA + H2O <=> 3-Hydroxy-2,6-dimethyl-5-methylene-heptanoyl-CoA (R06412, EC 4.2.1.17). Catalysed by enoyl-CoA hydratase: paaF, fadB1; 3-hydroxyacyl-CoA dehydrogenase / enoyl-CoA hydratase / 3-hydroxybutyryl-CoA epimerase / enoyl-CoA isomerase: fadB.
